One subsystem of filtered-Reactions.tbl (DriesClose/Validation-PaRMMoSaHN), a genome-scale metabolic model of an organism or community that the file does not name: 7 reactions and 3 genes.

1. L-Aspartate:2-oxoglutarate aminotransferase, EC 2.6.1.1
   2-Oxoglutarate + L-Aspartate <=> L-Glutamate + Oxaloacetate  (cytosol)
   Genes: MAHDIM_00625 or MAHDIM_01400 or MAHDIM_10410

2. L-Phenylalanine:2-oxoglutarate aminotransferase, EC 2.6.1.1, 2.6.1.57, 2.6.1.27
   2-Oxoglutarate + L-Phenylalanine <=> L-Glutamate + Phenylpyruvate  (cytosol)
   Genes: MAHDIM_00625 or MAHDIM_01400 or MAHDIM_10410

3. L-Tyrosine:2-oxoglutarate aminotransferase, EC 2.6.1.1
   2-Oxoglutarate + L-Tyrosine <=> L-Glutamate + p-hydroxyphenylpyruvate  (cytosol)
   Genes: MAHDIM_00625 or MAHDIM_01400 or MAHDIM_10410

4. L-Cysteine:2-oxoglutarate aminotransferase, EC 2.6.1.1
   2-Oxoglutarate + L-Cysteine <=> L-Glutamate + Mercaptopyruvate  (cytosol)
   Genes: MAHDIM_00625 or MAHDIM_01400 or MAHDIM_10410

5. L-Cysteate:2-oxoglutarate aminotransferase, EC 2.6.1.1
   2-Oxoglutarate + L-Cysteate <=> L-Glutamate + 3-Sulfopyruvate  (cytosol)
   Genes: MAHDIM_00625 or MAHDIM_01400 or MAHDIM_10410

6. 3-Sulfino-L-alanine:2-oxoglutarate aminotransferase, EC 2.6.1.1
   2-Oxoglutarate + 3-Sulfinoalanine <=> L-Glutamate + 3-Sulfinopyruvate  (cytosol)
   Genes: MAHDIM_00625 or MAHDIM_01400 or MAHDIM_10410

7. L-erythro-4-Hydroxyglutamate:2-oxoglutarate aminotransferase, EC 2.6.1.1
   2-Oxoglutarate + (2S,4R)-2-amino-4-hydroxypentanedioate <=> L-Glutamate + (2R)-2-hydroxy-4-oxopentanedioate  (cytosol)
   Genes: MAHDIM_00625 or MAHDIM_01400 or MAHDIM_10410

Genes: MAHDIM_00625, MAHDIM_01400, MAHDIM_10410

Subsystem: L-aspartate degradation II